Xylan Metabolism in an organism or community that the file does not name
Subsystem of SRR9220135.asm1 (Gibbons-Lab/2021_microbiome_course_data), a genome-scale metabolic model of an organism or community that the file does not name. It holds 4 reactions and 1 gene.
The model file names no subsystems; reactions are grouped by the subsystem or pathway that their identifiers have in BiGG, VMH, KEGG or MetaCyc, so a group may be only a fragment of its pathway.

1. Alpha-glucuronidase, de-branching xylan (GLCURS1)
   H2O + Xylan (4 backbone units, 1 glcur side chain) ⇌ D-Glucuronate + Xylotetraose  (cytosol)
   MetaNetX MNXR100232

2. Exo-xylosidase (XYLOS1)
   3 H2O + Xylotetraose ⇌ 4 D-Xylose  (cytosol)
   Genes: k141_67_17
   MetaNetX MNXR105258

3. Exo-xylosidase (XYLOS2)
   2 H2O + Xylotriose ⇌ 3 D-Xylose  (cytosol)
   Genes: k141_67_17
   MetaNetX MNXR105259

4. Exo-xylosidase (XYLOS3)
   H2O + Xylobiose ⇌ 2 D-Xylose  (cytosol)
   Genes: k141_67_17
   MetaNetX MNXR105260